AGORA2 Salmonella enterica subsp enterica serovar Enteritidis str 576709: Cholesterol metabolism
Organism: Salmonella enterica subsp enterica serovar Enteritidis str 576709
5 reactions and 7 genes.

reaction | equation | compartment | EC | gene rule | PMID
Dimethylallyltranstransferase | Dimethylallyl diphosphate + Isopentenyl diphosphate → Geranyl diphosphate + Diphosphate | cytosol | 2.5.1.1 | unknown gene and (WP_000348077.1 or SEEE6709_RS31675) and unknown gene and (SEEE6709_RS46135 or WP_001047354.1) | -
Geranyltranstransferase | Geranyl diphosphate + Isopentenyl diphosphate → Farnesyl diphosphate + Diphosphate | cytosol | 2.5.1.10 | ((SEEE6709_RS46135 or WP_001047354.1) and unknown gene and (SEEE6709_RS31675 or WP_000348077.1) and unknown gene) or (SEEE6709_RS31675 or WP_000348077.1) | -
Farnesyltranstransferase | Farnesyl diphosphate + Isopentenyl diphosphate → 2-trans,6-trans,10-trans-geranylgeranyl diphosphate(3-) + Diphosphate | cytosol | 2.5.1.29 | WP_001047354.1 or SEEE6709_RS46135 | -
Farnesyltranstransferase (Trans, Trans, Cis-Geranylgeranyl Diphosphate-Generating) | Farnesyl diphosphate + Isopentenyl diphosphate → Diphosphate + trans,trans,cis-Geranylgeranyl diphosphate | cytosol | 2.5.1.- | SEEE6709_RS38965 | -
Squalene epoxidase (nad[c]) | proton + Nicotinamide adenine dinucleotide - reduced + O2 + squalene → (S)-2,3-epoxysqualene + Water + Nicotinamide adenine dinucleotide | cytosol | - | WP_000122629.1 or WP_000826825.1 | -

Genes: WP_000348077.1, SEEE6709_RS31675, SEEE6709_RS46135, WP_001047354.1, SEEE6709_RS38965, WP_000122629.1, WP_000826825.1